Generic genome-scale metabolic model of Homo sapiens (QuantitativeBiology/ai-hackathon-humangem): Butanoate metabolism
Organism: Homo sapiens
12 reactions and 16 genes.

reaction | equation | compartment | EC | gene rule | PMID
phosphoglycerate dehydrogenase ((R)-2-hydroxyglutarate) | AKG + H+ + NADH => NAD+ + (R)-2-hydroxyglutarate | cytosol | 1.1.1.399 | PHGDH | 25406093
Acetoacetate:CoA ligase (AMP-forming) | acetoacetate + ATP + CoA => acetoacetyl-CoA + AMP + PPi | cytosol | 6.2.1.16 | AACS | 4073493
acetyl-CoA:acetyl-CoA C-acetyltransferase | acetoacetyl-CoA + CoA <=> 2 acetyl-CoA | cytosol | 2.3.1.9 | ACAT2 | 10064897, 10806397, 1121274, 11330060, 15733928, 1679347, 16927236, 17236799, 1735445, 1979337, 3194209, 6131897, 6378901, 7911016, 8241273
butanoyl-CoA:electron-transfer flavoprotein 2,3-oxidoreductase | butyryl-CoA + FAD => crotonyl-CoA + FADH2 | mitochondria | 1.3.8.7 | ACADS or ACADSB | 13295225, 3597357
(3R)-3-hydroxybutanoyl-CoA hydro-lyase | (R)-3-hydroxybutanoyl-CoA <=> crotonyl-CoA + H2O | mitochondria | 4.2.1.55 | ECHDC2 | -
(R)-3-Hydroxybutanoate:NAD+ oxidoreductase | (R)-3-hydroxybutanoate + NAD+ <=> acetoacetate + H+ + NADH | mitochondria | 1.1.1.30 | BDH1 or BDH2 | 1639787, 3355176, 3705199, 475768, 719045, 7686368, 8608144, 8679568
hydroxymethylglutaryl-CoA synthase (acetoacetyl-CoA) | acetoacetyl-CoA + acetyl-CoA + H2O => CoA + H+ + HMG-CoA | peroxisome | 2.3.3.10 | - | 11087424, 11108725, 1358203, 7893153
2-hydroxybutyrate:NAD+ oxidoreductase | 2-hydroxybutyrate + NAD+ <=> 2-oxobutyrate + H+ + NADH | cytosol | 1.1.1.27 | LDHA or LDHB or LDHC or LDHAL6A | 26014429, 26059096
(R)-2-hydroxyglutarate:FAD oxidoreductase (D2HGDH) | FAD + (R)-2-hydroxyglutarate => AKG + FADH2 | mitochondria | 1.1.99.39 | D2HGDH | 15070399, 16037974, 31349060, 33431826
2-oxoglutarate reductase ((S)-2-hydroxyglutarate-forming), mitochondrial | AKG + H+ + NADH => NAD+ + (S)-2-hydroxyglutarate | mitochondria | - | MDH2 | 17603759, 26212716, 27510037, 28263965, 42162436
(S)-2-hydroxyglutarate:ubiquinone oxidoreductase | ubiquinone + (S)-2-hydroxyglutarate => AKG + ubiquinol | mitochondria | 1.1.99.2 | L2HGDH | 15548604, 16005139, 17603759, 42203459, 42162436
2-oxoglutarate reductase ((S)-2-hydroxyglutarate-forming), cytosolic | AKG + H+ + NADH => NAD+ + (S)-2-hydroxyglutarate | cytosol | - | LDHA or MDH1 | 26212717, 28263965, 27510037, 34012073, 17603759